43771.9 (emmamglass/Bacterial_Pathogens_GENRE_Database): Glucosinolate biosynthesis
Organism: Corynebacterium urealyticum
6 reactions and 1 gene.
The model file names no subsystems; reactions are grouped by the subsystem or pathway that their identifiers have in BiGG, VMH, KEGG or MetaCyc, so a group may be only a fragment of its pathway.
The model names genes by KEGG entries, such as cur:cu0774. These are probably homologs, not this organism's own genes.

- 2-(2'-Methylthio)ethylmalate <-> 3-(2'-Methylthio)ethylmalate in the cytosol. 2-(2'-methylthio)ethylmalate hydroxymutase (EC 5.4.4.-), encoded by cur:cu0774.
- 2-(7'-Methylthio)heptylmalate <-> 3-(7'-Methylthio)heptylmalate in the cytosol. 2-(3'-methylthio)heptylmalate hydroxymutase (EC 5.4.4.-), encoded by cur:cu0774.
- 2-(4'-Methylthio)butylmalate <-> 3-(4'-Methylthio)butylmalate in the cytosol. 2-(3'-methylthio)butylmalate hydroxymutase (EC 5.4.4.-), encoded by cur:cu0774.
- 2-(5'-Methylthio)pentylmalate <-> 3-(5'-Methylthio)pentylmalate in the cytosol. 2-(3'-methylthio)pentylmalate hydroxymutase (EC 5.4.4.-), encoded by cur:cu0774.
- 2-(6'-Methylthio)hexylmalate <-> 3-(6'-Methylthio)hexylmalate in the cytosol. 2-(3'-methylthio)hexylmalate hydroxymutase (EC 5.4.4.-), encoded by cur:cu0774.
- 2-(3'-Methylthio)propylmalate <-> 3-(3'-Methylthio)propylmalate in the cytosol. 2-(3'-methylthio)propylmalate hydroxymutase (EC 5.4.4.-), encoded by cur:cu0774.